Cytosolic phospholipase A2 beta (gene PLA2G4B, UniProt P0C869, HMDBP09120, locus 15q11.2-q21.3); also called Phospholipase A2 group IVB, cPLA2-beta (part 8 of 11)

Organism: Homo sapiens

Associated metabolites:
PC(20:5(5Z,8Z,10E,14Z,17Z)-OH(12)/P-18:1(9Z)); PC(20:5(5Z,8Z,11Z,14Z,16E)-OH(18)/14:0); PC(20:5(5Z,8Z,11Z,14Z,16E)-OH(18)/14:1(9Z)); PC(20:5(5Z,8Z,11Z,14Z,16E)-OH(18)/15:0); PC(20:5(5Z,8Z,11Z,14Z,16E)-OH(18)/16:0); PC(20:5(5Z,8Z,11Z,14Z,16E)-OH(18)/16:1(9Z)); PC(20:5(5Z,8Z,11Z,14Z,16E)-OH(18)/17:0); PC(20:5(5Z,8Z,11Z,14Z,16E)-OH(18)/18:0); PC(20:5(5Z,8Z,11Z,14Z,16E)-OH(18)/18:1(11Z)); PC(20:5(5Z,8Z,11Z,14Z,16E)-OH(18)/18:1(9Z)); PC(20:5(5Z,8Z,11Z,14Z,16E)-OH(18)/18:2(9Z,12Z)); PC(20:5(5Z,8Z,11Z,14Z,16E)-OH(18)/18:3(6Z,9Z,12Z)); PC(20:5(5Z,8Z,11Z,14Z,16E)-OH(18)/18:3(9Z,12Z,15Z)); PC(20:5(5Z,8Z,11Z,14Z,16E)-OH(18)/18:4(6Z,9Z,12Z,15Z)); PC(20:5(5Z,8Z,11Z,14Z,16E)-OH(18)/20:0); PC(20:5(5Z,8Z,11Z,14Z,16E)-OH(18)/20:1(11Z)); PC(20:5(5Z,8Z,11Z,14Z,16E)-OH(18)/20:2(11Z,14Z)); PC(20:5(5Z,8Z,11Z,14Z,16E)-OH(18)/20:3(5Z,8Z,11Z)); PC(20:5(5Z,8Z,11Z,14Z,16E)-OH(18)/20:3(8Z,11Z,14Z)); PC(20:5(5Z,8Z,11Z,14Z,16E)-OH(18)/20:4(5Z,8Z,11Z,14Z)); PC(20:5(5Z,8Z,11Z,14Z,16E)-OH(18)/20:4(8Z,11Z,14Z,17Z)); PC(20:5(5Z,8Z,11Z,14Z,16E)-OH(18)/20:5(5Z,8Z,11Z,14Z,17Z)); PC(20:5(5Z,8Z,11Z,14Z,16E)-OH(18)/22:0); PC(20:5(5Z,8Z,11Z,14Z,16E)-OH(18)/22:1(13Z)); PC(20:5(5Z,8Z,11Z,14Z,16E)-OH(18)/22:2(13Z,16Z)); PC(20:5(5Z,8Z,11Z,14Z,16E)-OH(18)/22:3(10Z,13Z,16Z)); PC(20:5(5Z,8Z,11Z,14Z,16E)-OH(18)/22:4(7Z,10Z,13Z,16Z)); PC(20:5(5Z,8Z,11Z,14Z,16E)-OH(18)/22:5(4Z,7Z,10Z,13Z,16Z)); PC(20:5(5Z,8Z,11Z,14Z,16E)-OH(18)/22:5(7Z,10Z,13Z,16Z,19Z)); PC(20:5(5Z,8Z,11Z,14Z,16E)-OH(18)/22:6(4Z,7Z,10Z,13Z,16Z,19Z)); PC(20:5(5Z,8Z,11Z,14Z,16E)-OH(18)/24:0); PC(20:5(5Z,8Z,11Z,14Z,16E)-OH(18)/24:1(15Z)); PC(20:5(5Z,8Z,11Z,14Z,16E)-OH(18)/2:0); PC(20:5(5Z,8Z,11Z,14Z,16E)-OH(18)/DiMe(11,3)); PC(20:5(5Z,8Z,11Z,14Z,16E)-OH(18)/DiMe(11,5)); PC(20:5(5Z,8Z,11Z,14Z,16E)-OH(18)/DiMe(13,5)); PC(20:5(5Z,8Z,11Z,14Z,16E)-OH(18)/DiMe(9,3)); PC(20:5(5Z,8Z,11Z,14Z,16E)-OH(18)/DiMe(9,5)); PC(20:5(5Z,8Z,11Z,14Z,16E)-OH(18)/P-16:0); PC(20:5(5Z,8Z,11Z,14Z,16E)-OH(18)/P-18:0); PC(20:5(5Z,8Z,11Z,14Z,16E)-OH(18)/P-18:1(11Z)); PC(20:5(5Z,8Z,11Z,14Z,16E)-OH(18)/P-18:1(9Z)); PC(20:5(5Z,8Z,11Z,14Z,16E)-OH(18R)/14:0); PC(20:5(5Z,8Z,11Z,14Z,16E)-OH(18R)/14:1(9Z)); PC(20:5(5Z,8Z,11Z,14Z,16E)-OH(18R)/15:0); PC(20:5(5Z,8Z,11Z,14Z,16E)-OH(18R)/16:0); PC(20:5(5Z,8Z,11Z,14Z,16E)-OH(18R)/16:1(9Z)); PC(20:5(5Z,8Z,11Z,14Z,16E)-OH(18R)/17:0); PC(20:5(5Z,8Z,11Z,14Z,16E)-OH(18R)/18:0); PC(20:5(5Z,8Z,11Z,14Z,16E)-OH(18R)/18:1(11Z)); PC(20:5(5Z,8Z,11Z,14Z,16E)-OH(18R)/18:1(9Z)); PC(20:5(5Z,8Z,11Z,14Z,16E)-OH(18R)/18:2(9Z,12Z)); PC(20:5(5Z,8Z,11Z,14Z,16E)-OH(18R)/18:3(6Z,9Z,12Z)); PC(20:5(5Z,8Z,11Z,14Z,16E)-OH(18R)/18:3(9Z,12Z,15Z)); PC(20:5(5Z,8Z,11Z,14Z,16E)-OH(18R)/18:4(6Z,9Z,12Z,15Z)); PC(20:5(5Z,8Z,11Z,14Z,16E)-OH(18R)/20:0); PC(20:5(5Z,8Z,11Z,14Z,16E)-OH(18R)/20:1(11Z)); PC(20:5(5Z,8Z,11Z,14Z,16E)-OH(18R)/20:2(11Z,14Z)); PC(20:5(5Z,8Z,11Z,14Z,16E)-OH(18R)/20:3(5Z,8Z,11Z)); PC(20:5(5Z,8Z,11Z,14Z,16E)-OH(18R)/20:3(8Z,11Z,14Z)); PC(20:5(5Z,8Z,11Z,14Z,16E)-OH(18R)/20:4(5Z,8Z,11Z,14Z)); PC(20:5(5Z,8Z,11Z,14Z,16E)-OH(18R)/20:4(8Z,11Z,14Z,17Z)); PC(20:5(5Z,8Z,11Z,14Z,16E)-OH(18R)/20:5(5Z,8Z,11Z,14Z,17Z)); PC(20:5(5Z,8Z,11Z,14Z,16E)-OH(18R)/22:0); PC(20:5(5Z,8Z,11Z,14Z,16E)-OH(18R)/22:1(13Z)); PC(20:5(5Z,8Z,11Z,14Z,16E)-OH(18R)/22:2(13Z,16Z)); PC(20:5(5Z,8Z,11Z,14Z,16E)-OH(18R)/22:3(10Z,13Z,16Z)); PC(20:5(5Z,8Z,11Z,14Z,16E)-OH(18R)/22:4(7Z,10Z,13Z,16Z)); PC(20:5(5Z,8Z,11Z,14Z,16E)-OH(18R)/22:5(4Z,7Z,10Z,13Z,16Z)); PC(20:5(5Z,8Z,11Z,14Z,16E)-OH(18R)/22:5(7Z,10Z,13Z,16Z,19Z)); PC(20:5(5Z,8Z,11Z,14Z,16E)-OH(18R)/22:6(4Z,7Z,10Z,13Z,16Z,19Z)); PC(20:5(5Z,8Z,11Z,14Z,16E)-OH(18R)/24:0); PC(20:5(5Z,8Z,11Z,14Z,16E)-OH(18R)/24:1(15Z)); PC(20:5(5Z,8Z,11Z,14Z,16E)-OH(18R)/2:0); PC(20:5(5Z,8Z,11Z,14Z,16E)-OH(18R)/DiMe(11,3)); PC(20:5(5Z,8Z,11Z,14Z,16E)-OH(18R)/DiMe(11,5)); PC(20:5(5Z,8Z,11Z,14Z,16E)-OH(18R)/DiMe(13,5)); PC(20:5(5Z,8Z,11Z,14Z,16E)-OH(18R)/DiMe(9,3)); PC(20:5(5Z,8Z,11Z,14Z,16E)-OH(18R)/DiMe(9,5)); PC(20:5(5Z,8Z,11Z,14Z,16E)-OH(18R)/P-16:0); PC(20:5(5Z,8Z,11Z,14Z,16E)-OH(18R)/P-18:0); PC(20:5(5Z,8Z,11Z,14Z,16E)-OH(18R)/P-18:1(11Z)); PC(20:5(5Z,8Z,11Z,14Z,16E)-OH(18R)/P-18:1(9Z)); PC(20:5(5Z,8Z,11Z,14Z,17Z)/18:1(12Z)-2OH(9,10)); PC(20:5(5Z,8Z,11Z,14Z,17Z)/18:1(12Z)-O(9S,10R)); PC(20:5(5Z,8Z,11Z,14Z,17Z)/18:1(9Z)-O(12,13)); PC(20:5(5Z,8Z,11Z,14Z,17Z)/18:2(10E,12Z)+=O(9)); PC(20:5(5Z,8Z,11Z,14Z,17Z)/18:2(9Z,11E)+=O(13)); PC(20:5(5Z,8Z,11Z,14Z,17Z)/18:3(10,12,15)-OH(9)); PC(20:5(5Z,8Z,11Z,14Z,17Z)/18:3(9,11,15)-OH(13)); PC(20:5(5Z,8Z,11Z,14Z,17Z)/20:3(5Z,11Z,14Z)-O(8,9)); PC(20:5(5Z,8Z,11Z,14Z,17Z)/20:3(5Z,8Z,11Z)-O(14R,15S)); PC(20:5(5Z,8Z,11Z,14Z,17Z)/20:3(5Z,8Z,14Z)-O(11S,12R)); PC(20:5(5Z,8Z,11Z,14Z,17Z)/20:3(6,8,11)-OH(5)); PC(20:5(5Z,8Z,11Z,14Z,17Z)/20:3(8Z,11Z,14Z)-2OH(5,6)); PC(20:5(5Z,8Z,11Z,14Z,17Z)/20:3(8Z,11Z,14Z)-O(5,6)); PC(20:5(5Z,8Z,11Z,14Z,17Z)/20:4(5E,8Z,12Z,14Z)-OH(11R)); PC(20:5(5Z,8Z,11Z,14Z,17Z)/20:4(5Z,7E,11Z,14Z)-OH(9)); PC(20:5(5Z,8Z,11Z,14Z,17Z)/20:4(5Z,8Z,10E,14Z)-OH(12S)); PC(20:5(5Z,8Z,11Z,14Z,17Z)/20:4(5Z,8Z,11Z,13E)+=O(15)); PC(20:5(5Z,8Z,11Z,14Z,17Z)/20:4(5Z,8Z,11Z,13E)-OH(15S)); PC(20:5(5Z,8Z,11Z,14Z,17Z)/20:4(5Z,8Z,11Z,14Z)-OH(16R)); PC(20:5(5Z,8Z,11Z,14Z,17Z)/20:4(5Z,8Z,11Z,14Z)-OH(17)); PC(20:5(5Z,8Z,11Z,14Z,17Z)/20:4(5Z,8Z,11Z,14Z)-OH(18R)); PC(20:5(5Z,8Z,11Z,14Z,17Z)/20:4(5Z,8Z,11Z,14Z)-OH(19S)); PC(20:5(5Z,8Z,11Z,14Z,17Z)/20:4(5Z,8Z,11Z,14Z)-OH(20)); PC(20:5(5Z,8Z,11Z,14Z,17Z)/20:4(6E,8Z,11Z,13E)-2OH(5S,15S)); PC(20:5(5Z,8Z,11Z,14Z,17Z)/20:4(6E,8Z,11Z,14Z)+=O(5)); PC(20:5(5Z,8Z,11Z,14Z,17Z)/20:4(6E,8Z,11Z,14Z)-OH(5S)); PC(20:5(5Z,8Z,11Z,14Z,17Z)/20:4(6Z,8E,10E,14Z)-2OH(5S,12R)); PC(20:5(5Z,8Z,11Z,14Z,17Z)/20:4(7E,9E,11Z,13E)-3OH(5S,6R,15S)); PC(20:5(5Z,8Z,11Z,14Z,17Z)/20:4(8Z,11Z,14Z,17Z)-2OH(5S,6R)); PC(20:5(5Z,8Z,11Z,14Z,17Z)/20:5(5Z,8Z,10E,14Z,17Z)-OH(12)); PC(20:5(5Z,8Z,11Z,14Z,17Z)/20:5(5Z,8Z,11Z,14Z,16E)-OH(18)); PC(20:5(5Z,8Z,11Z,14Z,17Z)/20:5(5Z,8Z,11Z,14Z,16E)-OH(18R)); PC(20:5(5Z,8Z,11Z,14Z,17Z)/20:5(6E,8Z,11Z,14Z,17Z)-OH(5)); PC(20:5(5Z,8Z,11Z,14Z,17Z)/20:5(7Z,9Z,11E,13E,17Z)-3OH(5,6,15)); PC(20:5(5Z,8Z,11Z,14Z,17Z)/22:5(4Z,7Z,10Z,13Z,19Z)-O(16,17)); PC(20:5(5Z,8Z,11Z,14Z,17Z)/22:6(4Z,7Z,10Z,12E,16Z,19Z)-OH(14)); PC(20:5(5Z,8Z,11Z,14Z,17Z)/22:6(4Z,7Z,10Z,13E,15E,19Z)-OH(17)); PC(20:5(5Z,8Z,11Z,14Z,17Z)/22:6(4Z,7Z,11E,13Z,15E,19Z)-2OH(10S,17)); PC(20:5(5Z,8Z,11Z,14Z,17Z)/22:6(4Z,8Z,10Z,13Z,16Z,19Z)-OH(7)); PC(20:5(5Z,8Z,11Z,14Z,17Z)/22:6(5Z,7Z,10Z,13Z,16Z,19Z)-OH(4)); PC(20:5(5Z,8Z,11Z,14Z,17Z)/22:6(5Z,8E,10Z,13Z,15E,19Z)-2OH(7S, 17S)); PC(20:5(5Z,8Z,11Z,14Z,17Z)/5-iso PGF2VI); PC(20:5(5Z,8Z,11Z,14Z,17Z)/6 keto-PGF1alpha); PC(20:5(5Z,8Z,11Z,14Z,17Z)/LTE4); PC(20:5(5Z,8Z,11Z,14Z,17Z)/PGD1); PC(20:5(5Z,8Z,11Z,14Z,17Z)/PGD2); PC(20:5(5Z,8Z,11Z,14Z,17Z)/PGE1); PC(20:5(5Z,8Z,11Z,14Z,17Z)/PGE2); PC(20:5(5Z,8Z,11Z,14Z,17Z)/PGF1alpha); PC(20:5(5Z,8Z,11Z,14Z,17Z)/PGF2alpha); PC(20:5(5Z,8Z,11Z,14Z,17Z)/PGJ2); PC(20:5(5Z,8Z,11Z,14Z,17Z)/TXB2); PC(20:5(6E,8Z,11Z,14Z,17Z)-OH(5)/14:0); PC(20:5(6E,8Z,11Z,14Z,17Z)-OH(5)/14:1(9Z)); PC(20:5(6E,8Z,11Z,14Z,17Z)-OH(5)/15:0); PC(20:5(6E,8Z,11Z,14Z,17Z)-OH(5)/16:0); PC(20:5(6E,8Z,11Z,14Z,17Z)-OH(5)/16:1(9Z)); PC(20:5(6E,8Z,11Z,14Z,17Z)-OH(5)/17:0); PC(20:5(6E,8Z,11Z,14Z,17Z)-OH(5)/18:0); PC(20:5(6E,8Z,11Z,14Z,17Z)-OH(5)/18:1(11Z)); PC(20:5(6E,8Z,11Z,14Z,17Z)-OH(5)/18:1(9Z)); PC(20:5(6E,8Z,11Z,14Z,17Z)-OH(5)/18:2(9Z,12Z)); PC(20:5(6E,8Z,11Z,14Z,17Z)-OH(5)/18:3(6Z,9Z,12Z)); PC(20:5(6E,8Z,11Z,14Z,17Z)-OH(5)/18:3(9Z,12Z,15Z)); PC(20:5(6E,8Z,11Z,14Z,17Z)-OH(5)/18:4(6Z,9Z,12Z,15Z)); PC(20:5(6E,8Z,11Z,14Z,17Z)-OH(5)/20:0); PC(20:5(6E,8Z,11Z,14Z,17Z)-OH(5)/20:1(11Z)); PC(20:5(6E,8Z,11Z,14Z,17Z)-OH(5)/20:2(11Z,14Z)); PC(20:5(6E,8Z,11Z,14Z,17Z)-OH(5)/20:3(5Z,8Z,11Z)); PC(20:5(6E,8Z,11Z,14Z,17Z)-OH(5)/20:3(8Z,11Z,14Z)); PC(20:5(6E,8Z,11Z,14Z,17Z)-OH(5)/20:4(5Z,8Z,11Z,14Z)); PC(20:5(6E,8Z,11Z,14Z,17Z)-OH(5)/20:4(8Z,11Z,14Z,17Z)); PC(20:5(6E,8Z,11Z,14Z,17Z)-OH(5)/20:5(5Z,8Z,11Z,14Z,17Z)); PC(20:5(6E,8Z,11Z,14Z,17Z)-OH(5)/22:0); PC(20:5(6E,8Z,11Z,14Z,17Z)-OH(5)/22:1(13Z)); PC(20:5(6E,8Z,11Z,14Z,17Z)-OH(5)/22:2(13Z,16Z)); PC(20:5(6E,8Z,11Z,14Z,17Z)-OH(5)/22:3(10Z,13Z,16Z)); PC(20:5(6E,8Z,11Z,14Z,17Z)-OH(5)/22:4(7Z,10Z,13Z,16Z)); PC(20:5(6E,8Z,11Z,14Z,17Z)-OH(5)/22:5(4Z,7Z,10Z,13Z,16Z)); PC(20:5(6E,8Z,11Z,14Z,17Z)-OH(5)/22:5(7Z,10Z,13Z,16Z,19Z)); PC(20:5(6E,8Z,11Z,14Z,17Z)-OH(5)/22:6(4Z,7Z,10Z,13Z,16Z,19Z)); PC(20:5(6E,8Z,11Z,14Z,17Z)-OH(5)/24:0); PC(20:5(6E,8Z,11Z,14Z,17Z)-OH(5)/24:1(15Z)); PC(20:5(6E,8Z,11Z,14Z,17Z)-OH(5)/2:0); PC(20:5(6E,8Z,11Z,14Z,17Z)-OH(5)/DiMe(11,3)); PC(20:5(6E,8Z,11Z,14Z,17Z)-OH(5)/DiMe(11,5)); PC(20:5(6E,8Z,11Z,14Z,17Z)-OH(5)/DiMe(13,5)); PC(20:5(6E,8Z,11Z,14Z,17Z)-OH(5)/DiMe(9,3)); PC(20:5(6E,8Z,11Z,14Z,17Z)-OH(5)/DiMe(9,5)); PC(20:5(6E,8Z,11Z,14Z,17Z)-OH(5)/P-16:0); PC(20:5(6E,8Z,11Z,14Z,17Z)-OH(5)/P-18:0); PC(20:5(6E,8Z,11Z,14Z,17Z)-OH(5)/P-18:1(11Z)); PC(20:5(6E,8Z,11Z,14Z,17Z)-OH(5)/P-18:1(9Z)); PC(20:5(7Z,9Z,11E,13E,17Z)-3OH(5,6,15)/14:0); PC(20:5(7Z,9Z,11E,13E,17Z)-3OH(5,6,15)/14:1(9Z)); PC(20:5(7Z,9Z,11E,13E,17Z)-3OH(5,6,15)/15:0); PC(20:5(7Z,9Z,11E,13E,17Z)-3OH(5,6,15)/16:0); PC(20:5(7Z,9Z,11E,13E,17Z)-3OH(5,6,15)/16:1(9Z)); PC(20:5(7Z,9Z,11E,13E,17Z)-3OH(5,6,15)/17:0); PC(20:5(7Z,9Z,11E,13E,17Z)-3OH(5,6,15)/18:0); PC(20:5(7Z,9Z,11E,13E,17Z)-3OH(5,6,15)/18:1(11Z)); PC(20:5(7Z,9Z,11E,13E,17Z)-3OH(5,6,15)/18:1(9Z)); PC(20:5(7Z,9Z,11E,13E,17Z)-3OH(5,6,15)/18:2(9Z,12Z)); PC(20:5(7Z,9Z,11E,13E,17Z)-3OH(5,6,15)/18:3(6Z,9Z,12Z)); PC(20:5(7Z,9Z,11E,13E,17Z)-3OH(5,6,15)/18:3(9Z,12Z,15Z)); PC(20:5(7Z,9Z,11E,13E,17Z)-3OH(5,6,15)/18:4(6Z,9Z,12Z,15Z)); PC(20:5(7Z,9Z,11E,13E,17Z)-3OH(5,6,15)/20:0); PC(20:5(7Z,9Z,11E,13E,17Z)-3OH(5,6,15)/20:1(11Z)); PC(20:5(7Z,9Z,11E,13E,17Z)-3OH(5,6,15)/20:2(11Z,14Z)); PC(20:5(7Z,9Z,11E,13E,17Z)-3OH(5,6,15)/20:3(5Z,8Z,11Z)); PC(20:5(7Z,9Z,11E,13E,17Z)-3OH(5,6,15)/20:3(8Z,11Z,14Z)); PC(20:5(7Z,9Z,11E,13E,17Z)-3OH(5,6,15)/20:4(5Z,8Z,11Z,14Z)); PC(20:5(7Z,9Z,11E,13E,17Z)-3OH(5,6,15)/20:4(8Z,11Z,14Z,17Z)); PC(20:5(7Z,9Z,11E,13E,17Z)-3OH(5,6,15)/20:5(5Z,8Z,11Z,14Z,17Z)); PC(20:5(7Z,9Z,11E,13E,17Z)-3OH(5,6,15)/22:0); PC(20:5(7Z,9Z,11E,13E,17Z)-3OH(5,6,15)/22:1(13Z)); PC(20:5(7Z,9Z,11E,13E,17Z)-3OH(5,6,15)/22:2(13Z,16Z)); PC(20:5(7Z,9Z,11E,13E,17Z)-3OH(5,6,15)/22:3(10Z,13Z,16Z)); PC(20:5(7Z,9Z,11E,13E,17Z)-3OH(5,6,15)/22:4(7Z,10Z,13Z,16Z)); PC(20:5(7Z,9Z,11E,13E,17Z)-3OH(5,6,15)/22:5(4Z,7Z,10Z,13Z,16Z)); PC(20:5(7Z,9Z,11E,13E,17Z)-3OH(5,6,15)/22:5(7Z,10Z,13Z,16Z,19Z)); PC(20:5(7Z,9Z,11E,13E,17Z)-3OH(5,6,15)/22:6(4Z,7Z,10Z,13Z,16Z,19Z)); PC(20:5(7Z,9Z,11E,13E,17Z)-3OH(5,6,15)/24:0); PC(20:5(7Z,9Z,11E,13E,17Z)-3OH(5,6,15)/24:1(15Z)); PC(20:5(7Z,9Z,11E,13E,17Z)-3OH(5,6,15)/2:0); PC(20:5(7Z,9Z,11E,13E,17Z)-3OH(5,6,15)/DiMe(11,3)); PC(20:5(7Z,9Z,11E,13E,17Z)-3OH(5,6,15)/DiMe(11,5)); PC(20:5(7Z,9Z,11E,13E,17Z)-3OH(5,6,15)/DiMe(13,5)); PC(20:5(7Z,9Z,11E,13E,17Z)-3OH(5,6,15)/DiMe(9,3)); PC(20:5(7Z,9Z,11E,13E,17Z)-3OH(5,6,15)/DiMe(9,5)); PC(20:5(7Z,9Z,11E,13E,17Z)-3OH(5,6,15)/P-16:0); PC(20:5(7Z,9Z,11E,13E,17Z)-3OH(5,6,15)/P-18:0); PC(20:5(7Z,9Z,11E,13E,17Z)-3OH(5,6,15)/P-18:1(11Z)); PC(20:5(7Z,9Z,11E,13E,17Z)-3OH(5,6,15)/P-18:1(9Z)); PC(22:0/18:1(12Z)-2OH(9,10)); PC(22:0/18:1(12Z)-O(9S,10R)); PC(22:0/18:1(9Z)-O(12,13)); PC(22:0/18:2(10E,12Z)+=O(9)); PC(22:0/18:2(9Z,11E)+=O(13)); PC(22:0/18:3(10,12,15)-OH(9)); PC(22:0/18:3(9,11,15)-OH(13)); PC(22:0/20:3(5Z,11Z,14Z)-O(8,9)); PC(22:0/20:3(5Z,8Z,11Z)-O(14R,15S)); PC(22:0/20:3(5Z,8Z,14Z)-O(11S,12R)); PC(22:0/20:3(6,8,11)-OH(5)); PC(22:0/20:3(8Z,11Z,14Z)-2OH(5,6)); PC(22:0/20:3(8Z,11Z,14Z)-O(5,6)); PC(22:0/20:4(5E,8Z,12Z,14Z)-OH(11R)); PC(22:0/20:4(5Z,7E,11Z,14Z)-OH(9)); PC(22:0/20:4(5Z,8Z,10E,14Z)-OH(12S)); PC(22:0/20:4(5Z,8Z,11Z,13E)+=O(15)); PC(22:0/20:4(5Z,8Z,11Z,13E)-OH(15S)); PC(22:0/20:4(5Z,8Z,11Z,14Z)-OH(16R)); PC(22:0/20:4(5Z,8Z,11Z,14Z)-OH(17)); PC(22:0/20:4(5Z,8Z,11Z,14Z)-OH(18R)); PC(22:0/20:4(5Z,8Z,11Z,14Z)-OH(19S)); PC(22:0/20:4(5Z,8Z,11Z,14Z)-OH(20)); PC(22:0/20:4(6E,8Z,11Z,13E)-2OH(5S,15S)); PC(22:0/20:4(6E,8Z,11Z,14Z)+=O(5)); PC(22:0/20:4(6E,8Z,11Z,14Z)-OH(5S)); PC(22:0/20:4(6Z,8E,10E,14Z)-2OH(5S,12R)); PC(22:0/20:4(7E,9E,11Z,13E)-3OH(5S,6R,15S)); PC(22:0/20:4(8Z,11Z,14Z,17Z)-2OH(5S,6R)); PC(22:0/20:5(5Z,8Z,10E,14Z,17Z)-OH(12)); PC(22:0/20:5(5Z,8Z,11Z,14Z,16E)-OH(18)); PC(22:0/20:5(5Z,8Z,11Z,14Z,16E)-OH(18R)); PC(22:0/20:5(6E,8Z,11Z,14Z,17Z)-OH(5)); PC(22:0/20:5(7Z,9Z,11E,13E,17Z)-3OH(5,6,15)); PC(22:0/22:5(4Z,7Z,10Z,13Z,19Z)-O(16,17)); PC(22:0/22:6(4Z,7Z,10Z,12E,16Z,19Z)-OH(14)); PC(22:0/22:6(4Z,7Z,10Z,13E,15E,19Z)-OH(17)); PC(22:0/22:6(4Z,7Z,11E,13Z,15E,19Z)-2OH(10S,17)); PC(22:0/22:6(4Z,8Z,10Z,13Z,16Z,19Z)-OH(7)); PC(22:0/22:6(5Z,7Z,10Z,13Z,16Z,19Z)-OH(4)); PC(22:0/22:6(5Z,8E,10Z,13Z,15E,19Z)-2OH(7S, 17S)); PC(22:0/5-iso PGF2VI); PC(22:0/6 keto-PGF1alpha); PC(22:0/LTE4); PC(22:0/PGD1); PC(22:0/PGD2); PC(22:0/PGE1); PC(22:0/PGE2); PC(22:0/PGF1alpha); PC(22:0/PGF2alpha); PC(22:0/PGJ2); PC(22:0/TXB2); PC(22:1(13Z)/18:1(12Z)-2OH(9,10)); PC(22:1(13Z)/18:1(12Z)-O(9S,10R)); PC(22:1(13Z)/18:1(9Z)-O(12,13)); PC(22:1(13Z)/18:2(10E,12Z)+=O(9)); PC(22:1(13Z)/18:2(9Z,11E)+=O(13)); PC(22:1(13Z)/18:3(10,12,15)-OH(9)); PC(22:1(13Z)/18:3(9,11,15)-OH(13)); PC(22:1(13Z)/20:3(5Z,11Z,14Z)-O(8,9)); PC(22:1(13Z)/20:3(5Z,8Z,11Z)-O(14R,15S)); PC(22:1(13Z)/20:3(5Z,8Z,14Z)-O(11S,12R)); PC(22:1(13Z)/20:3(6,8,11)-OH(5)); PC(22:1(13Z)/20:3(8Z,11Z,14Z)-2OH(5,6)); PC(22:1(13Z)/20:3(8Z,11Z,14Z)-O(5,6)); PC(22:1(13Z)/20:4(5E,8Z,12Z,14Z)-OH(11R)); PC(22:1(13Z)/20:4(5Z,7E,11Z,14Z)-OH(9)); PC(22:1(13Z)/20:4(5Z,8Z,10E,14Z)-OH(12S)); PC(22:1(13Z)/20:4(5Z,8Z,11Z,13E)+=O(15)); PC(22:1(13Z)/20:4(5Z,8Z,11Z,13E)-OH(15S)); PC(22:1(13Z)/20:4(5Z,8Z,11Z,14Z)-OH(16R)); PC(22:1(13Z)/20:4(5Z,8Z,11Z,14Z)-OH(17)); PC(22:1(13Z)/20:4(5Z,8Z,11Z,14Z)-OH(18R)); PC(22:1(13Z)/20:4(5Z,8Z,11Z,14Z)-OH(19S)); PC(22:1(13Z)/20:4(5Z,8Z,11Z,14Z)-OH(20)); PC(22:1(13Z)/20:4(6E,8Z,11Z,13E)-2OH(5S,15S)); PC(22:1(13Z)/20:4(6E,8Z,11Z,14Z)+=O(5)); PC(22:1(13Z)/20:4(6E,8Z,11Z,14Z)-OH(5S)); PC(22:1(13Z)/20:4(6Z,8E,10E,14Z)-2OH(5S,12R)); PC(22:1(13Z)/20:4(7E,9E,11Z,13E)-3OH(5S,6R,15S)); PC(22:1(13Z)/20:4(8Z,11Z,14Z,17Z)-2OH(5S,6R)); PC(22:1(13Z)/20:5(5Z,8Z,10E,14Z,17Z)-OH(12)); PC(22:1(13Z)/20:5(5Z,8Z,11Z,14Z,16E)-OH(18)); PC(22:1(13Z)/20:5(5Z,8Z,11Z,14Z,16E)-OH(18R)); PC(22:1(13Z)/20:5(6E,8Z,11Z,14Z,17Z)-OH(5)); PC(22:1(13Z)/20:5(7Z,9Z,11E,13E,17Z)-3OH(5,6,15)); PC(22:1(13Z)/22:5(4Z,7Z,10Z,13Z,19Z)-O(16,17)); PC(22:1(13Z)/22:6(4Z,7Z,10Z,12E,16Z,19Z)-OH(14)); PC(22:1(13Z)/22:6(4Z,7Z,10Z,13E,15E,19Z)-OH(17)); PC(22:1(13Z)/22:6(4Z,7Z,11E,13Z,15E,19Z)-2OH(10S,17)); PC(22:1(13Z)/22:6(4Z,8Z,10Z,13Z,16Z,19Z)-OH(7)); PC(22:1(13Z)/22:6(5Z,7Z,10Z,13Z,16Z,19Z)-OH(4)); PC(22:1(13Z)/22:6(5Z,8E,10Z,13Z,15E,19Z)-2OH(7S, 17S)); PC(22:1(13Z)/5-iso PGF2VI); PC(22:1(13Z)/6 keto-PGF1alpha); PC(22:1(13Z)/LTE4); PC(22:1(13Z)/PGD1); PC(22:1(13Z)/PGD2); PC(22:1(13Z)/PGE1); PC(22:1(13Z)/PGE2); PC(22:1(13Z)/PGF1alpha); PC(22:1(13Z)/PGF2alpha); PC(22:1(13Z)/PGJ2); PC(22:1(13Z)/TXB2); PC(22:2(13Z,16Z)/18:1(12Z)-2OH(9,10)); PC(22:2(13Z,16Z)/18:1(12Z)-O(9S,10R)); PC(22:2(13Z,16Z)/18:1(9Z)-O(12,13)); PC(22:2(13Z,16Z)/18:2(10E,12Z)+=O(9)); PC(22:2(13Z,16Z)/18:2(9Z,11E)+=O(13)); PC(22:2(13Z,16Z)/18:3(10,12,15)-OH(9)); PC(22:2(13Z,16Z)/18:3(9,11,15)-OH(13)); PC(22:2(13Z,16Z)/20:3(5Z,11Z,14Z)-O(8,9)); PC(22:2(13Z,16Z)/20:3(5Z,8Z,11Z)-O(14R,15S)); PC(22:2(13Z,16Z)/20:3(5Z,8Z,14Z)-O(11S,12R)); PC(22:2(13Z,16Z)/20:3(6,8,11)-OH(5)); PC(22:2(13Z,16Z)/20:3(8Z,11Z,14Z)-2OH(5,6)); PC(22:2(13Z,16Z)/20:3(8Z,11Z,14Z)-O(5,6)); PC(22:2(13Z,16Z)/20:4(5E,8Z,12Z,14Z)-OH(11R)); PC(22:2(13Z,16Z)/20:4(5Z,7E,11Z,14Z)-OH(9)); PC(22:2(13Z,16Z)/20:4(5Z,8Z,10E,14Z)-OH(12S)); PC(22:2(13Z,16Z)/20:4(5Z,8Z,11Z,13E)+=O(15)); PC(22:2(13Z,16Z)/20:4(5Z,8Z,11Z,13E)-OH(15S)); PC(22:2(13Z,16Z)/20:4(5Z,8Z,11Z,14Z)-OH(16R)); PC(22:2(13Z,16Z)/20:4(5Z,8Z,11Z,14Z)-OH(17)); PC(22:2(13Z,16Z)/20:4(5Z,8Z,11Z,14Z)-OH(18R)); PC(22:2(13Z,16Z)/20:4(5Z,8Z,11Z,14Z)-OH(19S)); PC(22:2(13Z,16Z)/20:4(5Z,8Z,11Z,14Z)-OH(20)); PC(22:2(13Z,16Z)/20:4(6E,8Z,11Z,13E)-2OH(5S,15S)); PC(22:2(13Z,16Z)/20:4(6E,8Z,11Z,14Z)+=O(5)); PC(22:2(13Z,16Z)/20:4(6E,8Z,11Z,14Z)-OH(5S)); PC(22:2(13Z,16Z)/20:4(6Z,8E,10E,14Z)-2OH(5S,12R)); PC(22:2(13Z,16Z)/20:4(7E,9E,11Z,13E)-3OH(5S,6R,15S)); PC(22:2(13Z,16Z)/20:4(8Z,11Z,14Z,17Z)-2OH(5S,6R)); PC(22:2(13Z,16Z)/20:5(5Z,8Z,10E,14Z,17Z)-OH(12)); PC(22:2(13Z,16Z)/20:5(5Z,8Z,11Z,14Z,16E)-OH(18)); PC(22:2(13Z,16Z)/20:5(5Z,8Z,11Z,14Z,16E)-OH(18R)); PC(22:2(13Z,16Z)/20:5(6E,8Z,11Z,14Z,17Z)-OH(5)); PC(22:2(13Z,16Z)/20:5(7Z,9Z,11E,13E,17Z)-3OH(5,6,15)); PC(22:2(13Z,16Z)/22:5(4Z,7Z,10Z,13Z,19Z)-O(16,17)); PC(22:2(13Z,16Z)/22:6(4Z,7Z,10Z,12E,16Z,19Z)-OH(14)); PC(22:2(13Z,16Z)/22:6(4Z,7Z,10Z,13E,15E,19Z)-OH(17)); PC(22:2(13Z,16Z)/22:6(4Z,7Z,11E,13Z,15E,19Z)-2OH(10S,17)); PC(22:2(13Z,16Z)/22:6(4Z,8Z,10Z,13Z,16Z,19Z)-OH(7)); PC(22:2(13Z,16Z)/22:6(5Z,7Z,10Z,13Z,16Z,19Z)-OH(4)); PC(22:2(13Z,16Z)/22:6(5Z,8E,10Z,13Z,15E,19Z)-2OH(7S, 17S)); PC(22:2(13Z,16Z)/5-iso PGF2VI); PC(22:2(13Z,16Z)/6 keto-PGF1alpha); PC(22:2(13Z,16Z)/LTE4); PC(22:2(13Z,16Z)/PGD1); PC(22:2(13Z,16Z)/PGD2); PC(22:2(13Z,16Z)/PGE1); PC(22:2(13Z,16Z)/PGE2); PC(22:2(13Z,16Z)/PGF1alpha); PC(22:2(13Z,16Z)/PGF2alpha); PC(22:2(13Z,16Z)/PGJ2); PC(22:2(13Z,16Z)/TXB2); PC(22:3(10Z,13Z,16Z)/18:1(12Z)-2OH(9,10)); PC(22:3(10Z,13Z,16Z)/18:1(12Z)-O(9S,10R)); PC(22:3(10Z,13Z,16Z)/18:1(9Z)-O(12,13)); PC(22:3(10Z,13Z,16Z)/18:2(10E,12Z)+=O(9)); PC(22:3(10Z,13Z,16Z)/18:2(9Z,11E)+=O(13)); PC(22:3(10Z,13Z,16Z)/18:3(10,12,15)-OH(9)); PC(22:3(10Z,13Z,16Z)/18:3(9,11,15)-OH(13)); PC(22:3(10Z,13Z,16Z)/20:3(5Z,11Z,14Z)-O(8,9)); PC(22:3(10Z,13Z,16Z)/20:3(5Z,8Z,11Z)-O(14R,15S)); PC(22:3(10Z,13Z,16Z)/20:3(5Z,8Z,14Z)-O(11S,12R)); PC(22:3(10Z,13Z,16Z)/20:3(6,8,11)-OH(5)); PC(22:3(10Z,13Z,16Z)/20:3(8Z,11Z,14Z)-2OH(5,6)); PC(22:3(10Z,13Z,16Z)/20:3(8Z,11Z,14Z)-O(5,6)); PC(22:3(10Z,13Z,16Z)/20:4(5E,8Z,12Z,14Z)-OH(11R)); PC(22:3(10Z,13Z,16Z)/20:4(5Z,7E,11Z,14Z)-OH(9)); PC(22:3(10Z,13Z,16Z)/20:4(5Z,8Z,10E,14Z)-OH(12S)); PC(22:3(10Z,13Z,16Z)/20:4(5Z,8Z,11Z,13E)+=O(15)); PC(22:3(10Z,13Z,16Z)/20:4(5Z,8Z,11Z,13E)-OH(15S)); PC(22:3(10Z,13Z,16Z)/20:4(5Z,8Z,11Z,14Z)-OH(16R)); PC(22:3(10Z,13Z,16Z)/20:4(5Z,8Z,11Z,14Z)-OH(17)); PC(22:3(10Z,13Z,16Z)/20:4(5Z,8Z,11Z,14Z)-OH(18R)); PC(22:3(10Z,13Z,16Z)/20:4(5Z,8Z,11Z,14Z)-OH(19S)); PC(22:3(10Z,13Z,16Z)/20:4(5Z,8Z,11Z,14Z)-OH(20)); PC(22:3(10Z,13Z,16Z)/20:4(6E,8Z,11Z,13E)-2OH(5S,15S)); PC(22:3(10Z,13Z,16Z)/20:4(6E,8Z,11Z,14Z)+=O(5)); PC(22:3(10Z,13Z,16Z)/20:4(6E,8Z,11Z,14Z)-OH(5S)); PC(22:3(10Z,13Z,16Z)/20:4(6Z,8E,10E,14Z)-2OH(5S,12R)); PC(22:3(10Z,13Z,16Z)/20:4(7E,9E,11Z,13E)-3OH(5S,6R,15S)); PC(22:3(10Z,13Z,16Z)/20:4(8Z,11Z,14Z,17Z)-2OH(5S,6R)); PC(22:3(10Z,13Z,16Z)/20:5(5Z,8Z,10E,14Z,17Z)-OH(12)); PC(22:3(10Z,13Z,16Z)/20:5(5Z,8Z,11Z,14Z,16E)-OH(18)); PC(22:3(10Z,13Z,16Z)/20:5(5Z,8Z,11Z,14Z,16E)-OH(18R)); PC(22:3(10Z,13Z,16Z)/20:5(6E,8Z,11Z,14Z,17Z)-OH(5)); PC(22:3(10Z,13Z,16Z)/20:5(7Z,9Z,11E,13E,17Z)-3OH(5,6,15)); PC(22:3(10Z,13Z,16Z)/22:5(4Z,7Z,10Z,13Z,19Z)-O(16,17)); PC(22:3(10Z,13Z,16Z)/22:6(4Z,7Z,10Z,12E,16Z,19Z)-OH(14)); PC(22:3(10Z,13Z,16Z)/22:6(4Z,7Z,10Z,13E,15E,19Z)-OH(17)); PC(22:3(10Z,13Z,16Z)/22:6(4Z,7Z,11E,13Z,15E,19Z)-2OH(10S,17)); PC(22:3(10Z,13Z,16Z)/22:6(4Z,8Z,10Z,13Z,16Z,19Z)-OH(7)); PC(22:3(10Z,13Z,16Z)/22:6(5Z,7Z,10Z,13Z,16Z,19Z)-OH(4)); PC(22:3(10Z,13Z,16Z)/22:6(5Z,8E,10Z,13Z,15E,19Z)-2OH(7S, 17S)); PC(22:3(10Z,13Z,16Z)/5-iso PGF2VI); PC(22:3(10Z,13Z,16Z)/6 keto-PGF1alpha); PC(22:3(10Z,13Z,16Z)/LTE4); PC(22:3(10Z,13Z,16Z)/PGD1); PC(22:3(10Z,13Z,16Z)/PGD2); PC(22:3(10Z,13Z,16Z)/PGE1); PC(22:3(10Z,13Z,16Z)/PGE2); PC(22:3(10Z,13Z,16Z)/PGF1alpha); PC(22:3(10Z,13Z,16Z)/PGF2alpha); PC(22:3(10Z,13Z,16Z)/PGJ2); PC(22:3(10Z,13Z,16Z)/TXB2); PC(22:4(7Z,10Z,13Z,16Z)/18:1(12Z)-2OH(9,10)); PC(22:4(7Z,10Z,13Z,16Z)/18:1(12Z)-O(9S,10R)); PC(22:4(7Z,10Z,13Z,16Z)/18:1(9Z)-O(12,13)); PC(22:4(7Z,10Z,13Z,16Z)/18:2(10E,12Z)+=O(9)); PC(22:4(7Z,10Z,13Z,16Z)/18:2(9Z,11E)+=O(13)); PC(22:4(7Z,10Z,13Z,16Z)/18:3(10,12,15)-OH(9)); PC(22:4(7Z,10Z,13Z,16Z)/18:3(9,11,15)-OH(13)); PC(22:4(7Z,10Z,13Z,16Z)/20:3(5Z,11Z,14Z)-O(8,9)); PC(22:4(7Z,10Z,13Z,16Z)/20:3(5Z,8Z,11Z)-O(14R,15S)); PC(22:4(7Z,10Z,13Z,16Z)/20:3(5Z,8Z,14Z)-O(11S,12R)); PC(22:4(7Z,10Z,13Z,16Z)/20:3(6,8,11)-OH(5)); PC(22:4(7Z,10Z,13Z,16Z)/20:3(8Z,11Z,14Z)-2OH(5,6)); PC(22:4(7Z,10Z,13Z,16Z)/20:3(8Z,11Z,14Z)-O(5,6)); PC(22:4(7Z,10Z,13Z,16Z)/20:4(5E,8Z,12Z,14Z)-OH(11R)); PC(22:4(7Z,10Z,13Z,16Z)/20:4(5Z,7E,11Z,14Z)-OH(9)); PC(22:4(7Z,10Z,13Z,16Z)/20:4(5Z,8Z,10E,14Z)-OH(12S)); PC(22:4(7Z,10Z,13Z,16Z)/20:4(5Z,8Z,11Z,13E)+=O(15)); PC(22:4(7Z,10Z,13Z,16Z)/20:4(5Z,8Z,11Z,13E)-OH(15S)); PC(22:4(7Z,10Z,13Z,16Z)/20:4(5Z,8Z,11Z,14Z)-OH(16R)); PC(22:4(7Z,10Z,13Z,16Z)/20:4(5Z,8Z,11Z,14Z)-OH(17)); PC(22:4(7Z,10Z,13Z,16Z)/20:4(5Z,8Z,11Z,14Z)-OH(18R)); PC(22:4(7Z,10Z,13Z,16Z)/20:4(5Z,8Z,11Z,14Z)-OH(19S)); PC(22:4(7Z,10Z,13Z,16Z)/20:4(5Z,8Z,11Z,14Z)-OH(20)); PC(22:4(7Z,10Z,13Z,16Z)/20:4(6E,8Z,11Z,13E)-2OH(5S,15S)); PC(22:4(7Z,10Z,13Z,16Z)/20:4(6E,8Z,11Z,14Z)+=O(5)); PC(22:4(7Z,10Z,13Z,16Z)/20:4(6E,8Z,11Z,14Z)-OH(5S)); PC(22:4(7Z,10Z,13Z,16Z)/20:4(6Z,8E,10E,14Z)-2OH(5S,12R)); PC(22:4(7Z,10Z,13Z,16Z)/20:4(7E,9E,11Z,13E)-3OH(5S,6R,15S)); PC(22:4(7Z,10Z,13Z,16Z)/20:4(8Z,11Z,14Z,17Z)-2OH(5S,6R)); PC(22:4(7Z,10Z,13Z,16Z)/20:5(5Z,8Z,10E,14Z,17Z)-OH(12)); PC(22:4(7Z,10Z,13Z,16Z)/20:5(5Z,8Z,11Z,14Z,16E)-OH(18)); PC(22:4(7Z,10Z,13Z,16Z)/20:5(5Z,8Z,11Z,14Z,16E)-OH(18R)); PC(22:4(7Z,10Z,13Z,16Z)/20:5(6E,8Z,11Z,14Z,17Z)-OH(5)); PC(22:4(7Z,10Z,13Z,16Z)/20:5(7Z,9Z,11E,13E,17Z)-3OH(5,6,15)); PC(22:4(7Z,10Z,13Z,16Z)/22:5(4Z,7Z,10Z,13Z,19Z)-O(16,17)); PC(22:4(7Z,10Z,13Z,16Z)/22:6(4Z,7Z,10Z,12E,16Z,19Z)-OH(14)); PC(22:4(7Z,10Z,13Z,16Z)/22:6(4Z,7Z,10Z,13E,15E,19Z)-OH(17)); PC(22:4(7Z,10Z,13Z,16Z)/22:6(4Z,7Z,11E,13Z,15E,19Z)-2OH(10S,17)); PC(22:4(7Z,10Z,13Z,16Z)/22:6(4Z,8Z,10Z,13Z,16Z,19Z)-OH(7)); PC(22:4(7Z,10Z,13Z,16Z)/22:6(5Z,7Z,10Z,13Z,16Z,19Z)-OH(4)); PC(22:4(7Z,10Z,13Z,16Z)/22:6(5Z,8E,10Z,13Z,15E,19Z)-2OH(7S, 17S)); PC(22:4(7Z,10Z,13Z,16Z)/5-iso PGF2VI); PC(22:4(7Z,10Z,13Z,16Z)/6 keto-PGF1alpha); PC(22:4(7Z,10Z,13Z,16Z)/LTE4); PC(22:4(7Z,10Z,13Z,16Z)/PGD1); PC(22:4(7Z,10Z,13Z,16Z)/PGD2); PC(22:4(7Z,10Z,13Z,16Z)/PGE1); PC(22:4(7Z,10Z,13Z,16Z)/PGE2); PC(22:4(7Z,10Z,13Z,16Z)/PGF1alpha); PC(22:4(7Z,10Z,13Z,16Z)/PGF2alpha); PC(22:4(7Z,10Z,13Z,16Z)/PGJ2); PC(22:4(7Z,10Z,13Z,16Z)/TXB2); PC(22:5(4Z,7Z,10Z,13Z,16Z)/18:1(12Z)-2OH(9,10)); PC(22:5(4Z,7Z,10Z,13Z,16Z)/18:1(12Z)-O(9S,10R)); PC(22:5(4Z,7Z,10Z,13Z,16Z)/18:1(9Z)-O(12,13))